SRR9220153.asm1 (Gibbons-Lab/2021_microbiome_course_data): Terpenoid backbone biosynthesis
Organism: an organism or community that the file does not name
6 reactions and 4 genes.
The model file names no subsystems; reactions are grouped by the subsystem or pathway that their identifiers have in BiGG, VMH, KEGG or MetaCyc, so a group may be only a fragment of its pathway.

reaction | equation | compartment | EC | gene rule | PMID
MECDPDH4E | 2-C-methyl-D-erythritol 2,4-cyclodiphosphate + Reduced ferredoxin + H+ ⇌ Oxidized ferredoxin + 1-hydroxy-2-methyl-2-(E)-butenyl 4-diphosphate + H2O | cytosol | - | k141_146_62 | -
DMPPS_syn: 1-hydroxy-2-methyl-2-(E)-butenyl 4-diphosphate reductase (dmpp) | 1-hydroxy-2-methyl-2-(E)-butenyl 4-diphosphate + H+ + NADPH → Dimethylallyl diphosphate + H2O + NADP+ | cytosol | 1.17.1.2 | k141_297_82 | -
IPDPS_syn: 1-hydroxy-2-methyl-2-(E)-butenyl 4-diphosphate reductase (ipdp) | 1-hydroxy-2-methyl-2-(E)-butenyl 4-diphosphate + H+ + NADPH → H2O + Isopentenyl diphosphate + NADP+ | cytosol | 1.17.1.2 | k141_297_82 | -
GGTT: Geranylgeranyltranstransferase | Geranylgeranyl diphosphate + Isopentenyl diphosphate → All trans Pentaprenyl diphosphate + Diphosphate | cytosol | 2.5.1.81 | k141_101_26 or k141_62_36 | -
PPTT: Trans pentaprenyltranstransferase | Isopentenyl diphosphate + All trans Pentaprenyl diphosphate → All trans Hexaprenyl diphosphate + Diphosphate | cytosol | 2.5.1.- | k141_62_36 | -
MECDPDH_syn: 2C-methyl-D-erythritol 2,4 cyclodiphosphate dehydratase | 2-C-methyl-D-erythritol 2,4-cyclodiphosphate + NADPH → 1-hydroxy-2-methyl-2-(E)-butenyl 4-diphosphate + H2O + NADP+ | cytosol | - | k141_146_62 | -